Cell Envelope Biosynthesis, LPS Biosynthesis in Pseudomonas putida KT2440
Subsystem of lb-wt_exponential_phaseContext_Model (extrevaro/e-merlin), a genome-scale metabolic model of Pseudomonas putida KT2440. It holds 13 reactions and 7 genes.
The model file names no subsystems; reactions are grouped by the subsystem or pathway that their identifiers have in BiGG, VMH, KEGG or MetaCyc, so a group may be only a fragment of its pathway.

- Heptosyl heptosyl kdo2 lipidA from pseudomonas + UDPgalactose → Galactosyl heptosyl heptosyl kdo2 lipidA + H+ + UDP C9H11N2O12P2 in the cytosol. Galactosyltransferase  LPS core synthesis   galactosyl  1 3Hep1  heptosyl  1 3  heptosyl  1 5  kdo2 lipidA, encoded by PP_0343.
- Galactosyl heptosyl heptosyl kdo2 lipidA + UDPglucose → Glucosyl 1 4 galactosyl 1 3 heptosyl 1 3 heptosyl 1 5 kdo2 lipidA + H+ + UDP C9H11N2O12P2 in the cytosol. Glucosyltransferase  LPS core synthesis   glycosyl  1  4  galactosyl  1 3Hep1  heptosyl  1 3  heptosyl  1 5  kdo2 lipidA, encoded by PP_4943.
- ATP C10H12N5O13P3 + Heptosyl heptosyl kdo2 lipidA from pseudomonas → ADP C10H12N5O10P2 + H+ + Heptosyl 1 3 phospho 4 heptosyl 1 5 kdo2 lipidA in the cytosol. LPS heptose kinase I  P putida LPS core synthesis, encoded by PP_0344.
- ATP C10H12N5O13P3 + Heptosyl 1 3 phospho 4 heptosyl 1 5 kdo2 lipidA → ADP C10H12N5O10P2 + H+ + Heptosyl 1 3 biphospho 2 4 heptosyl 1 5 kdo2 lipidA in the cytosol. LPS heptose kinase II  Pputida LPS core synthesis, encoded by PP_0345 or PP_0346.
- Heptosyl 1 3 biphospho 2 4 heptosyl 1 5 kdo2 lipidA + Phosphatidylethanolamine (dioctadec-11-enoyl, n-C18:1) → 1,2-Diacyl-sn-glycerol (dioctadec-11-enoyl, n-C18:1) + Heptosyl 1 3 ethanolaminephosphate 2 phospho 4 heptosyl 1 5 kdo2 lipidA in the cytosol. Phosphoethanolamine transferase  c C181, no gene assigned.
- ATP C10H12N5O13P3 + Heptosyl 1 3 ethanolaminephosphate 2 phospho 4 heptosyl 1 5 kdo2 lipidA → ADP C10H12N5O10P2 + H+ + Phospho 6 heptosyl 1 3 ethanolaminephosphate 2 phospho 4 heptosyl 1 5 kdo2 lipidA in the cytosol. LPS heptose kinase III  Pputida LPS core synthesis, encoded by PP_0345 or PP_0346.
- Carbamoyl phosphate + Phospho 6 heptosyl 1 3 ethanolaminephosphate 2 phospho 4 heptosyl 1 5 kdo2 lipidA → H+ + Carbamyl 7 phospho 6 heptosyl 1 3 ethanolaminephosphate 2 phospho 4 heptosyl 1 5 kdo2 lipidA + Phosphate in the cytosol. LPS heptose carbamoyltransferase  LPS core P putida synthesis, encoded by PP_4944.
- Carbamyl 7 phospho 6 heptosyl 1 3 ethanolaminephosphate 2 phospho 4 heptosyl 1 5 kdo2 lipidA + UDPgalactose → Galactosyl 1 3 LPS inner core kt + H+ + UDP C9H11N2O12P2 in the cytosol. Galactosyltransferase  LPS core synthesis   galactosyl  1 3Hep1  heptosyl  1 3  heptosyl  1 5  kdo2 lipidA, encoded by PP_0343.
- Galactosyl 1 3 LPS inner core kt + UDPglucose → Glucosyl 1 4 galactosyl 1 3 LPS iner core kt + H+ + UDP C9H11N2O12P2 in the cytosol. Glucosyltransferase  LPS core synthesis   glycosyl  1  4  galactosyl  1 3Hep1  heptosyl  1 3  heptosyl  1 5  kdo2 lipidA, encoded by PP_4943.
- L-Alanyl-tRNA(Ala) + Glucosyl 1 4 galactosyl 1 3 LPS iner core kt → Glucosyl 1 4 alanyl 2 galactosyl 1 3Hep1 heptosyl 1 3 heptosyl 1 5 kdo2 lipidA + TRNA(Ala) in the cytosol. LPS alanyltransferase  LPS core Pputida synthesis, no gene assigned.
- Glucosyl 1 4 alanyl 2 galactosyl 1 3Hep1 heptosyl 1 3 heptosyl 1 5 kdo2 lipidA + UDPglucose → Glucosyl 1 3 glucosyl 1 4 alanyl 2 galactosyl 1 3Hep1 heptosyl 1 3 heptosyl 1 5 kdo2 lipidA + H+ + UDP C9H11N2O12P2 in the cytosol. Glycosyltransferase III  LPS core synthesis   glucosyl  1  3 glucosyl  1  4  alanyl   2  galactosyl  1 3Hep1  heptosyl  1 3  heptosyl  1 5  kdo2 lipidA, no gene assigned.
- Glucosyl 1 3 glucosyl 1 4 alanyl 2 galactosyl 1 3Hep1 heptosyl 1 3 heptosyl 1 5 kdo2 lipidA + UDPglucose → H+ + Lipopolysaccharide core Pputida + UDP C9H11N2O12P2 in the cytosol. Glycosyltransferase IV  LPS core synthesis   glucosyl  1  6  glucosyl  1  3 glucosyl  1  4  alanyl   2  galactosyl  1 3Hep1  heptosyl  1 3  heptosyl  1 5  kdo2 lipidA, no gene assigned.
- ATP C10H12N5O13P3 [cytosol] + H2O [cytosol] + Lipopolysaccharide core Pputida [cytosol] → ADP C10H12N5O10P2 [cytosol] + H+ [cytosol] + Lipopolysaccharide core Pputida [periplasm] + Phosphate [cytosol]. Core oligosaccharide lipid A transport via ABC system  periplasm, encoded by PP_4935.

Genes: PP_0343, PP_4943, PP_4944, PP_0344, PP_0345, PP_0346, PP_4935